Pentose and glucuronate interconversions in an organism or community that the file does not name
Subsystem of Escherichia_33 (cgj-tang/MAMBO_MCMC_run), a genome-scale metabolic model of an organism or community that the file does not name. It holds 19 reactions and 21 genes.
The model file names no subsystems; reactions are grouped by the subsystem or pathway that their identifiers have in BiGG, VMH, KEGG or MetaCyc, so a group may be only a fragment of its pathway.

reaction | equation | compartment | EC | gene rule | PMID
rxn01457_c0: D-Galacturonate ketol-isomerase | D-Galacturonate <-> D-Tagaturonate | cytosol_0 | 5.3.1.12 | kb|g.3206.peg.836 | -
rxn01857_c0: D-Altronate:NAD+ 3-oxidoreductase | NAD + D-Altronate <-> NADH + H+ + D-Tagaturonate | cytosol_0 | 1.1.1.58 | kb|g.3206.peg.257 | -
rxn01122_c0: D-Altronate hydro-lyase | D-Altronate -> H2O + 2-keto-3-deoxygluconate | cytosol_0 | 4.2.1.7 | kb|g.3206.peg.243 | -
rxn04928_c0: 3-dehydro-L-gulonate-6-phosphate carboxy-lyase | H+ + 3-keto-L-gulonate-6-phosphate -> CO2 + L-Xylulose 5-phosphate | cytosol_0 | 4.1.1.85 | kb|g.3206.peg.2035 | -
rxn02321_c0: L-ribulose-5-phosphate 3-epimerase | L-ribulose-5-phosphate <-> L-Xylulose 5-phosphate | cytosol_0 | 5.-.-.-, 5.1.3.1, 5.1.3.22 | kb|g.3206.peg.2152 | -
rxn01292_c0: L-Arabinose ketol-isomerase | L-Arabinose <-> L-Ribulose | cytosol_0 | 5.3.1.4 | kb|g.3206.peg.4112 | -
rxn01763_c0: ATP:L-ribulose 5-phosphotransferase | ATP + L-Ribulose <-> ADP + L-ribulose-5-phosphate | cytosol_0 | 2.7.1.16 | kb|g.3206.peg.4808 | -
rxn04082_c0: L-ribulose-5-phosphate 4-epimerase | L-ribulose-5-phosphate <-> D-Xylulose5-phosphate | cytosol_0 | 5.1.3.4 | (kb|g.3206.peg.4034) or (kb|g.3206.peg.1764) | -
rxn01199_c0: ATP:D-xylulose 5-phosphotransferase | ATP + D-Lyxulose <-> ADP + D-Xylulose5-phosphate | cytosol_0 | 2.7.1.17 | kb|g.3206.peg.1564 | -
rxn03885_c0: D-mannonate hydro-lyase | D-Mannonate -> H2O + 2-keto-3-deoxygluconate | cytosol_0 | 4.2.1.8 | kb|g.3206.peg.2203 | -
rxn01114_c0: ATP:D-ribulose 5-phosphotransferase | ATP + D-Ribulose <-> ADP + D-Ribulose5-phosphate | cytosol_0 | 2.7.1.16, 2.7.1.47 | kb|g.3206.peg.4808 | -
rxn01390_c0: ATP:L-rhamnulose 1-phosphotransferase | ATP + L-Lyxulose <-> ADP + L-Xylulose 1-phosphate | cytosol_0 | 2.7.1.5 | kb|g.3206.peg.752 | -
rxn01775_c0: D-Mannonate:NAD+ 5-oxidoreductase | NAD + D-Mannonate <-> NADH + H+ + D-Fructuronate | cytosol_0 | 1.1.1.57 | (kb|g.3206.peg.2073) or (kb|g.3206.peg.230) or (kb|g.3206.peg.4048) | -
rxn01080_c0: D-Glucuronate ketol-isomerase | Glucuronate <-> D-Fructuronate | cytosol_0 | 5.3.1.12 | kb|g.3206.peg.836 | -
rxn01911_c0: 3-Dehydro-L-gulonate:NAD+ 2-oxidoreductase | NAD + 3-Dehydro-L-gulonate <-> NADH + H+ + 2,3-Dioxo-L-gulonate | cytosol_0 | 1.1.1.130 | kb|g.3206.peg.1780 | -
rxn01912_c0: 3-Dehydro-L-gulonate:NADP+ 2-oxidoreductase | NADP + 3-Dehydro-L-gulonate <-> NADPH + H+ + 2,3-Dioxo-L-gulonate | cytosol_0 | 1.1.1.130 | kb|g.3206.peg.1780 | -
rxn01044_c0: D-Xylose ketol-isomerase | Xylose <-> D-Lyxulose | cytosol_0 | 5.3.1.5 | kb|g.3206.peg.1929 | -
rxn00213_c0: UTP:alpha-D-glucose-1-phosphate uridylyltransferase | UTP + Glucose-1-phosphate <-> PPi + UDP-glucose | cytosol_0 | 2.7.7.9 | (kb|g.3206.peg.3667) or (kb|g.3206.peg.2418) | -
rxn00211_c0: UDPglucose:NAD+ oxidoreductase | H2O + 2 NAD + UDP-glucose <-> 2 NADH + 3 H+ + UDPglucuronate | cytosol_0 | 1.1.1.22 | (kb|g.3206.peg.4089) or (kb|g.3206.peg.1634) | -